Cardiolipin Biosynthesis CL(10:0/13:0/i-16:0/25:0) (PW179029)

Organism: Homo sapiens
Category: Metabolic

Summary
Cardiolipin (CL) is an important component of the inner mitochondrial membrane where it constitutes about 20% of the total lipid composition. It is essential for the optimal function of numerous enzymes that are involved in mitochondrial energy metabolism (Wikipedia). Cardiolipin biosynthesis occurs mainly in the mitochondria, but there also exists an alternative synthesis route for CDP-diacylglycerol that takes place in the endoplasmic reticulum. This second route may supplement this pathway. All membrane-localized enzymes are coloured dark green in the image. First, dihydroxyacetone phosphate (or glycerone phosphate) from glycolysis is used by the cytosolic enzyme glycerol-3-phosphate dehydrogenase [NAD(+)] to synthesize sn-glycerol 3-phosphate. Second, the mitochondrial outer membrane enzyme glycerol-3-phosphate acyltransferase esterifies an acyl-group to the sn-1 position of sn-glycerol 3-phosphate to form 1-acyl-sn-glycerol 3-phosphate (lysophosphatidic acid or LPA). Third, the enzyme 1-acyl-sn-glycerol-3-phosphate acyltransferase converts LPA into phosphatidic acid (PA or 1,2-diacyl-sn-glycerol 3-phosphate) by esterifying an acyl-group to the sn-2 position of the glycerol backbone. PA is then transferred to the inner mitochondrial membrane to continue cardiolipin synthesis. Fourth, magnesium-dependent phosphatidate cytidylyltransferase catalyzes the conversion of PA into CDP-diacylglycerol. Fifth, CDP-diacylglycerol--glycerol-3-phosphate 3-phosphatidyltransferase synthesizes phosphatidylglycerophosphate (PGP). Sixth, phosphatidylglycerophosphatase and protein-tyrosine phosphatase dephosphorylates PGP to form phosphatidylglycerol (PG). Last, cardiolipin synthase catalyzes the synthesis of cardiolipin by transferring a phosphatidyl group from a second CDP-diacylglycerol to PG. It requires a divalent metal cation cofactor.

References
PMID 16678169, PMID 21173190, PMID 22409430, PMID 18238778